One subsystem of filtered-Reactions.tbl (DriesClose/Validation-PaRMMoSaHN), a genome-scale metabolic model of an organism or community that the file does not name: 3 reactions and 4 genes.

1. cytochrome oxidase bd (ubiquinol-8: 2 protons) (periplasm), EC 7.1.1.7, 1.10.3.14
   2 H+ [cytosol] + 0.5 O2 [cytosol] + Ubiquinol-8 [cytosol] -> H2O [cytosol] + 2 H+ [extracellular space] + Ubiquinone-8 [cytosol]
   Genes: KDHFCO_09640 and KDHFCO_09645

2. pyruvic (cytochrome b1) dehydrogenase, EC 1.2.5.1, 1.2.2.2
   H2O + Pyruvate + Ubiquinone-8 -> CO2 + Acetate + Ubiquinol-8  (cytosol)
   Genes: KDHFCO_06690 or KDHFCO_12040

3. ubiquinol oxidase, EC 7.1.1.7, 1.10.3.14
   4 H+ [cytosol] + O2 [cytosol] + 2 Ubiquinol-8 [cytosol] -> 2 H2O [cytosol] + 4 H+ [extracellular space] + 2 Ubiquinone-8 [cytosol]
   Genes: KDHFCO_09640 and KDHFCO_09645

Genes: KDHFCO_09640, KDHFCO_09645, KDHFCO_06690, KDHFCO_12040

Subsystem: pyruvate to cytochrome bd oxidase electron transfer